workspaceTestingODEs20thAug (franciscozorrilla/Chalmers-iGEM2018): Fatty acid biosynthesis (odd-chain)
Organism: an organism or community that the file does not name
29 reactions.

- [ACP] + propanoyl-CoA <-> CoA + propanoyl-[ACP] in the cytosol. HMR_2227 (EC 2.3.1.85), no gene assigned.
- malonyl-[ACP] + propanoyl-[ACP] <-> [ACP] + 3-oxopentanoyl-[ACP] + CO2 in the cytosol. HMR_2228 (EC 2.3.1.85), no gene assigned.
- malonyl-[ACP] + pentanoyl-[ACP] <-> [ACP] + 3-oxoheptanoyl-[ACP] + CO2 in the cytosol. HMR_2232 (EC 2.3.1.85), no gene assigned.
- heptanoyl-[ACP] + malonyl-[ACP] <-> [ACP] + 3-oxononanoyl-[ACP] + CO2 in the cytosol. HMR_2236 (EC 2.3.1.85), no gene assigned.
- malonyl-[ACP] + nonanoyl-[ACP] <-> [ACP] + 3-oxoundecanoyl-[ACP] + CO2 in the cytosol. HMR_2240 (EC 2.3.1.85), no gene assigned.
- malonyl-[ACP] + undecanoyl-[ACP] <-> [ACP] + 3-oxotridecanoyl-[ACP] + CO2 in the cytosol. HMR_2244 (EC 2.3.1.85), no gene assigned.
- malonyl-[ACP] + tridecanoyl-[ACP] <-> [ACP] + 3-oxopentadecanoyl-[ACP] + CO2 in the cytosol. HMR_2249 (EC 2.3.1.85), no gene assigned.
- malonyl-[ACP] + pentadecanoyl-[ACP] <-> [ACP] + 3-oxoheptadecanoyl-[ACP] + CO2 in the cytosol. HMR_2254 (EC 2.3.1.85), no gene assigned.
- 3-oxoheptadecanoyl-[ACP] + H+ + NADPH <-> 3-hydroxyheptadecanoyl-[ACP] + NADP+ in the cytosol. HMR_2255 (EC 2.3.1.85), no gene assigned.
- 3-hydroxyheptadecanoyl-[ACP] <-> (2E)-heptadecenoyl-[ACP] + H2O in the cytosol. HMR_2256 (EC 2.3.1.85), no gene assigned.
- (2E)-heptadecenoyl-[ACP] + H+ + NADPH <-> heptadecanoyl-[ACP] + NADP+ in the cytosol. HMR_2257 (EC 2.3.1.85), no gene assigned.
- 3-oxopentadecanoyl-[ACP] + H+ + NADPH <-> 3-hydroxypentadecanoyl-[ACP] + NADP+ in the cytosol. HMR_2250 (EC 2.3.1.85), no gene assigned.
- 3-hydroxypentadecanoyl-[ACP] <-> (2E)-pentadecenoyl-[ACP] + H2O in the cytosol. HMR_2251 (EC 2.3.1.85), no gene assigned.
- (2E)-pentadecenoyl-[ACP] + H+ + NADPH <-> NADP+ + pentadecanoyl-[ACP] in the cytosol. HMR_2252 (EC 2.3.1.85), no gene assigned.
- 3-oxotridecanoyl-[ACP] + H+ + NADPH <-> 3-hydroxytridecanoyl-[ACP] + NADP+ in the cytosol. HMR_2245 (EC 2.3.1.85), no gene assigned.
- 3-hydroxytridecanoyl-[ACP] <-> (2E)-tridecenoyl-[ACP] + H2O in the cytosol. HMR_2246 (EC 2.3.1.85), no gene assigned.
- (2E)-tridecenoyl-[ACP] + H+ + NADPH <-> NADP+ + tridecanoyl-[ACP] in the cytosol. HMR_2247 (EC 2.3.1.85), no gene assigned.
- 3-oxoundecanoyl-[ACP] + H+ + NADPH <-> 3-hydroxyundecanoyl-[ACP] + NADP+ in the cytosol. HMR_2241 (EC 2.3.1.85), no gene assigned.
- 3-hydroxyundecanoyl-[ACP] <-> (2E)-undecenoyl-[ACP] + H2O in the cytosol. HMR_2242 (EC 2.3.1.85), no gene assigned.
- (2E)-undecenoyl-[ACP] + H+ + NADPH <-> NADP+ + undecanoyl-[ACP] in the cytosol. HMR_2243 (EC 2.3.1.85), no gene assigned.
- 3-oxononanoyl-[ACP] + H+ + NADPH <-> 3-hydroxynonanoyl-[ACP] + NADP+ in the cytosol. HMR_2237 (EC 2.3.1.85), no gene assigned.
- 3-hydroxynonanoyl-[ACP] <-> (2E)-nonenoyl-[ACP] + H2O in the cytosol. HMR_2238 (EC 2.3.1.85), no gene assigned.
- (2E)-nonenoyl-[ACP] + H+ + NADPH <-> NADP+ + nonanoyl-[ACP] in the cytosol. HMR_2239 (EC 2.3.1.85), no gene assigned.
- 3-oxoheptanoyl-[ACP] + H+ + NADPH <-> 3-hydroxyheptanoyl-[ACP] + NADP+ in the cytosol. HMR_2233 (EC 2.3.1.85), no gene assigned.
- 3-hydroxyheptanoyl-[ACP] <-> (2E)-heptenoyl-[ACP] + H2O in the cytosol. HMR_2234 (EC 2.3.1.85), no gene assigned.
- (2E)-heptenoyl-[ACP] + H+ + NADPH <-> heptanoyl-[ACP] + NADP+ in the cytosol. HMR_2235 (EC 2.3.1.85), no gene assigned.
- 3-oxopentanoyl-[ACP] + H+ + NADPH <-> 3-hydroxypentanoyl-[ACP] + NADP+ in the cytosol. HMR_2229 (EC 2.3.1.85), no gene assigned.
- 3-hydroxypentanoyl-[ACP] <-> (2E)-pentenoyl-[ACP] + H2O in the cytosol. HMR_2230 (EC 2.3.1.85), no gene assigned.
- (2E)-pentenoyl-[ACP] + H+ + NADPH <-> NADP+ + pentanoyl-[ACP] in the cytosol. HMR_2231 (EC 2.3.1.85), no gene assigned.